Inorganic Ion Transport and Metabolism in an organism or community that the file does not name
Subsystem of SRR9220072.asm1 (Gibbons-Lab/2021_microbiome_course_data), a genome-scale metabolic model of an organism or community that the file does not name. It holds 44 reactions and 39 genes.
The model file names no subsystems; reactions are grouped by the subsystem or pathway that their identifiers have in BiGG, VMH, KEGG or MetaCyc, so a group may be only a fragment of its pathway.

- Calcium [cytosol] + Sodium [periplasm] <-> Calcium [periplasm] + Sodium [cytosol]. Calcium / sodium antiporter (1:1), no gene assigned. Rhea 29255, 29256; MetaNetX MNXR96460.
- ATP [cytosol] + Copper [cytosol] + H2O [cytosol] -> ADP [cytosol] + Copper [periplasm] + H+ [cytosol] + Phosphate [cytosol]. Copper (Cu+2) ABC transporter (periplasm) (EC 3.6.3.4), encoded by k141_16_22 or k141_20_67. Rhea 10376, 10377; MetaNetX MNXR96950.
- ATP [cytosol] + Fe2+ [periplasm] + H2O [cytosol] -> ADP [cytosol] + Fe2+ [cytosol] + H+ [cytosol] + Phosphate [cytosol]. Iron (II) transport via ABC system (periplasm), encoded by k141_19_166 or k141_19_170 or k141_19_231. MetaNetX MNXR99504.
- Fe2+ [periplasm] + H+ [periplasm] -> Fe2+ [cytosol] + H+ [cytosol]. Iron (II) transport in via proton symport (periplasm), encoded by k141_17_46. Rhea 29579, 29580; MetaNetX MNXR99501.
- ATP [cytosol] + Fe(III)dicitrate [periplasm] + H2O [cytosol] -> ADP [cytosol] + 2 Citrate [cytosol] + Iron (Fe3+) [cytosol] + H+ [cytosol] + Phosphate [cytosol]. Iron transport from ferric-dicitrate via ABC system (periplasm), encoded by k141_19_325 or k141_19_496 or k141_20_460. MetaNetX MNXR99508.
- ATP [cytosol] + Iron (Fe3+) [periplasm] + H2O [cytosol] -> ADP [cytosol] + Iron (Fe3+) [cytosol] + H+ [cytosol] + Phosphate [cytosol]. Iron (III) transport via ABC system (periplasm to cytoplasm) (EC 3.6.3.30), encoded by k141_11_150. Rhea 12332, 12333; MetaNetX MNXR99525.
- ATP [cytosol] + Fe-enterobactin [periplasm] + H2O [cytosol] -> ADP [cytosol] + Fe-enterobactin [cytosol] + H+ [cytosol] + Phosphate [cytosol]. Fe-enterobactin transport via ABC system (periplasm) (EC 3.6.3.34), encoded by k141_19_496. MetaNetX MNXR99546.
- Flavin adenine dinucleotide reduced + 2 Fe-enterobactin -> 2 Enterochelin + Flavin adenine dinucleotide oxidized + 2 Fe2+ + 2 H+ in the cytosol. Fe-enterobactin reduction (Fe(III)-unloading), no gene assigned. MetaNetX MNXR99543.
- Enterochelin [periplasm] + H+ [periplasm] -> Enterochelin [extracellular space] + H+ [cytosol]. Enterochelin transport (secretion periplasm), no gene assigned. MetaNetX MNXR99548.
- Hydrogen sulfide + 2 O2 -> 2 H+ + Sulfate in the cytosol. Hydrogen sulfide oxidation, spontaneous (no gene). MetaNetX MNXR100493.
- ATP [cytosol] + H2O [cytosol] + Mercury charged 2 [cytosol] -> ADP [cytosol] + H+ [cytosol] + Mercury charged 2 [periplasm] + Phosphate [cytosol]. Mercury (Hg+2) ABC transporter (periplasm), encoded by k141_16_22 or k141_20_67. MetaNetX MNXR100623.
- H+ [periplasm] + Potassium [periplasm] -> H+ [cytosol] + Potassium [cytosol]. Potassium transport in via proton symport (periplasm), encoded by k141_19_553 or k141_6_6. Rhea 28490, 28491; MetaNetX MNXR100951.
- ATP [cytosol] + H2O [cytosol] + Magnesium [periplasm] -> ADP [cytosol] + H+ [cytosol] + Magnesium [cytosol] + Phosphate [cytosol]. Magnesium (Mg+2) ABC transporter (ubtake, periplasm) (EC 3.6.3.2), encoded by k141_11_81 or k141_7_3. Rhea 10260, 10261; MetaNetX MNXR101505.
- 2 H+ [periplasm] + Sodium [cytosol] -> 2 H+ [cytosol] + Sodium [periplasm]. Sodium proton antiporter (H:NA is 2) (periplasm), encoded by k141_19_146. Rhea 29251, 29252; MetaNetX MNXR101915.
- Ammonium [periplasm] <-> Ammonium [cytosol]. Ammonia reversible transport (periplasm), encoded by k141_20_133 (can also be spontaneous). Rhea 28747, 28748; MetaNetX MNXR101950.
- O2 [periplasm] <-> O2 [cytosol]. O2 transport via diffusion (periplasm), spontaneous (no gene). MetaNetX MNXR102090.
- ATP [cytosol] + H2O [cytosol] + Phosphate [periplasm] -> ADP [cytosol] + H+ [cytosol] + 2 Phosphate [cytosol]. Phosphate transport via ABC system (uptake, periplasm) (EC 3.6.3.27), encoded by (k141_20_313 and k141_20_315) or (k141_20_313 and k141_20_314 and k141_20_315) or (k141_20_312 and k141_20_313 and k141_20_314 and k141_20_315). Rhea 24440, 24441; MetaNetX MNXR102870.
- ATP [cytosol] + H2O [cytosol] + Salmochelin-S4-Fe-III [periplasm] -> ADP [cytosol] + H+ [cytosol] + Phosphate [cytosol] + Salmochelin-S4-Fe-III [cytosol]. Salmochelin S4 Fe III transport via ABC system periplasm, encoded by k141_19_496. MetaNetX MNXR104256.
- Flavin adenine dinucleotide reduced + 2 Salmochelin-S4-Fe-III -> Flavin adenine dinucleotide oxidized + 2 Fe2+ + 4 H+ + 2 Salmochelin-S4 in the cytosol. Salmochelin S4 Fe III reduction Fe III unloading, no gene assigned. MetaNetX MNXR104253.
- H+ [periplasm] + Salmochelin-S4 [periplasm] -> H+ [cytosol] + Salmochelin-S4 [extracellular space]. Salmochelin S4 transport secretion periplasm, no gene assigned. MetaNetX MNXR104261.
- Selenite [extracellular space] <-> Selenite [cytosol]. Selenite transport via diffusion, cytosol, no gene assigned. Rhea 34891, 34892; MetaNetX MNXR104325.
- ATP [cytosol] + H2O [cytosol] + Selenate [periplasm] -> ADP [cytosol] + H+ [cytosol] + Phosphate [cytosol] + Selenate [cytosol]. Selenatenate transport via ABC system (periplasm), encoded by k141_11_150 or k141_19_45 or k141_20_224 or (k141_14_20 and k141_20_224).
- Selenate [extracellular space] <-> Selenate [cytosol]. SELt, no gene assigned.
- 2 H+ [periplasm] + Selenate [periplasm] -> 2 H+ [cytosol] + Selenate [cytosol]. Selenate transport via proton symport (periplasm), encoded by k141_12_8 or k141_19_231. MetaNetX MNXR104328.
- ATP [cytosol] + H2O [cytosol] + Selenite [periplasm] -> ADP [cytosol] + H+ [cytosol] + Phosphate [cytosol] + Selenite [cytosol]. Selenite ABC transporter (periplasm), encoded by k141_19_45.
- H+ [periplasm] + Selenite [periplasm] -> H+ [cytosol] + Selenite [cytosol]. Selenite transport via proton symport (periplasm), encoded by k141_12_8 or k141_19_231. MetaNetX MNXR104445.
- ATP [cytosol] + H2O [cytosol] + Sulfate [periplasm] -> ADP [cytosol] + H+ [cytosol] + Phosphate [cytosol] + Sulfate [cytosol]. Sulfate transport via ABC system (periplasm) (EC 3.6.3.25), encoded by k141_12_8 or k141_19_231 or k141_19_45 or k141_20_144 or k141_20_224 or k141_4_8 or (k141_14_20 and k141_20_224). Rhea 10192, 10193; MetaNetX MNXR104655.
- ATP [cytosol] + H2O [cytosol] + Thiosulfate [periplasm] -> ADP [cytosol] + H+ [cytosol] + Phosphate [cytosol] + Thiosulfate [cytosol]. Thiosulfate transport via ABC system (periplasm) (EC 3.6.3.25), encoded by k141_12_8 or k141_19_231 or k141_19_45 or (k141_14_20 and k141_20_224). Rhea 29871, 29872; MetaNetX MNXR104964.
- ATP [cytosol] + Cadmium [cytosol] + H2O [cytosol] -> ADP [cytosol] + Cadmium [periplasm] + H+ [cytosol] + Phosphate [cytosol]. Cadmium (Cd+2) ABC transporter (periplasm) (EC 3.6.3.3, 3.6.3.46), encoded by k141_16_22 or k141_20_67. Rhea 12132, 12133; MetaNetX MNXR96495.
- Cadmium [periplasm] -> Cadmium [cytosol]. Cadmium (+2) transport in via permease (no H+), no gene assigned. Rhea 28707, 28708; MetaNetX MNXR96499.
- Cadmium [cytosol] + H+ [periplasm] -> Cadmium [periplasm] + H+ [cytosol]. Cadmium (Cd+2) transport out via proton antiport (periplasm), encoded by k141_11_142. Rhea 28739, 28740; MetaNetX MNXR96497.
- 2 Chloride [cytosol] + H+ [periplasm] -> 2 Chloride [periplasm] + H+ [cytosol]. Chloride transport out via proton antiport (2:1) (periplasm), encoded by k141_12_19 or k141_20_77. Rhea 29567, 29568; MetaNetX MNXR96796.
- Chloride [periplasm] -> Chloride [cytosol]. Chloride ion transport in via diffusion (periplasm), encoded by k141_20_77.
- ATP [cytosol] + Co2+ [cytosol] + H2O [cytosol] -> ADP [cytosol] + Co2+ [periplasm] + H+ [cytosol] + Phosphate [cytosol]. Cobalt (Co+2) ABC transporter (periplasm), encoded by k141_16_22 or k141_20_67 or (k141_19_537 and k141_19_550). Rhea 32779, 32780; MetaNetX MNXR96819.
- ATP [cytosol] + Co2+ [periplasm] + H2O [cytosol] -> ADP [cytosol] + Co2+ [cytosol] + H+ [cytosol] + Phosphate [cytosol]. Cobalt II transport via ABC system periplasm I, encoded by k141_19_156 or (k141_19_537 and k141_19_550). Rhea 32779, 32780; MetaNetX MNXR96862.
- Co2+ [cytosol] + H+ [periplasm] -> Co2+ [periplasm] + H+ [cytosol]. Cobalt (Co+2) transport out via proton antiport (periplasm), encoded by k141_11_142. MetaNetX MNXR96820.
- H+ [periplasm] + Manganese [cytosol] -> H+ [cytosol] + Manganese [periplasm]. Manganese (Mn+2) transport out via proton antiport (periplasm), encoded by k141_11_142. MetaNetX MNXR101669.
- ATP [cytosol] + H2O [cytosol] + Manganese [periplasm] -> ADP [cytosol] + H+ [cytosol] + Manganese [cytosol] + Phosphate [cytosol]. Manganese Mn2 transport via ABC system periplasm (EC 3.6.3.35), encoded by k141_19_231 or k141_19_496. Rhea 17365, 17366; MetaNetX MNXR101680.
- ATP [cytosol] + H2O [cytosol] + Nickel [cytosol] -> ADP [cytosol] + H+ [cytosol] + Nickel [periplasm] + Phosphate [cytosol]. Nickle (Ni+2) ABC transporter (periplasm) (EC 3.6.3.24), encoded by k141_16_22 or k141_20_67. Rhea 15557, 15558; MetaNetX MNXR101955.
- ATP [cytosol] + H2O [cytosol] + Nickel [periplasm] -> ADP [cytosol] + H+ [cytosol] + Nickel [cytosol] + Phosphate [cytosol]. Nickel transport via ABC system (uptake, periplasm) (EC 3.6.3.24), encoded by k141_11_81 or k141_19_156 or (k141_11_88 and k141_11_89) or (k141_19_537 and k141_19_550) or (k141_11_88 and k141_11_89 and k141_19_260) or (k141_11_88 and k141_19_15 and k141_20_336) or (k141_11_89 and k141_19_13 and k141_19_260). Rhea 15557, 15558; MetaNetX MNXR101959.
- H+ [periplasm] + Nickel [cytosol] -> H+ [cytosol] + Nickel [periplasm]. Nickle (Ni+2) transport out via proton antiport (periplasm), encoded by k141_11_142. MetaNetX MNXR101956.
- ATP [cytosol] + H2O [cytosol] + Zinc [cytosol] -> ADP [cytosol] + H+ [cytosol] + Phosphate [cytosol] + Zinc [periplasm]. Zinc (Zn+2) ABC transporter, efflux (periplasm) (EC 3.6.3.5), encoded by k141_16_22 or k141_20_67. Rhea 20621, 20622; MetaNetX MNXR105277.
- ATP [cytosol] + H2O [cytosol] + Zinc [periplasm] -> ADP [cytosol] + H+ [cytosol] + Phosphate [cytosol] + Zinc [cytosol]. Zinc (Zn+2) transport via ABC system (periplasm) (EC 3.6.3.5), encoded by k141_13_19 or k141_19_231 or k141_19_325. Rhea 29795, 29796; MetaNetX MNXR105281.
- H+ [periplasm] + Zinc [cytosol] -> H+ [cytosol] + Zinc [periplasm]. Zinc (Zn+2) transport out via proton antiport (periplasm), encoded by k141_11_142. Rhea 28839, 28840; MetaNetX MNXR105278.

Genes: k141_16_22, k141_20_67, k141_11_142, k141_12_19, k141_20_77, k141_19_537, k141_19_550, k141_19_156, k141_19_166, k141_19_170, k141_19_231, k141_17_46, k141_19_325, k141_19_496, k141_20_460, k141_11_150, k141_19_553, k141_6_6, k141_11_81, k141_7_3, k141_19_146, k141_20_133, k141_11_88, k141_11_89, k141_19_260, k141_19_15, k141_20_336, k141_19_13, k141_20_313, k141_20_315, k141_20_314, k141_20_312, k141_19_45, k141_20_224, k141_14_20, k141_12_8, k141_20_144, k141_4_8, k141_13_19